Glutathione metabolism in Lactiplantibacillus plantarum
Subsystem of Lactobacillus plantarum strain Nizo2726 (Tjmoutinho/Lactobacillus), a genome-scale metabolic model of Lactiplantibacillus plantarum. It holds 5 reactions and 5 genes.
The model file names no subsystems; reactions are grouped by the subsystem or pathway that their identifiers have in BiGG, VMH, KEGG or MetaCyc, so a group may be only a fragment of its pathway.

reaction | equation | compartment | EC | gene rule | PMID
rxn00650_c: L-cysteinylglycine dipeptidase | H2O + Cys-Gly <=> Glycine + L-Cysteine | cytosol | 3.4.11.1, 3.4.11.2, 3.4.11.23 | 1590_._206_._peg_._979 or 1590_._206_._peg_._228 | -
rxn00351_c: gamma-L-Glutamyl-L-cysteine:glycine ligase (ADP-forming) | ATP + Glycine + gamma-Glutamylcysteine => ADP + Phosphate + GSH + H+ | cytosol | 6.3.2.3 | 1590_._206_._peg_._1549 | -
rxn00205_c: Glutathione:hydrogen-peroxide oxidoreductase | H2O2 + 2 GSH => 2 H2O + Oxidized glutathione | cytosol | 1.11.1.9 | 1590_._206_._peg_._954 or 1590_._206_._peg_._954 | -
rxn06060_c: Thiosulfate:thiol sulfurtransferase | 2 GSH + H2S2O3 <=> H+ + Sulfite + Oxidized glutathione + H2S | cytosol | 2.8.1.3 | 1590_._206_._peg_._2805 | -
rxn00646_c: L-Glutamate:L-cysteine gamma-ligase (ADP-forming) | ATP + L-Glutamate + L-Cysteine => ADP + Phosphate + H+ + gamma-Glutamylcysteine | cytosol | 6.3.2.2 | 1590_._206_._peg_._1549 | -

Genes: 1590_._206_._peg_._1549, 1590_._206_._peg_._979, 1590_._206_._peg_._228, 1590_._206_._peg_._954, 1590_._206_._peg_._2805